AGORA2 Streptococcus agalactiae BSU248: Exchange/demand reaction
Organism: Streptococcus agalactiae BSU248
471 reactions and 125 genes.

reaction | equation | compartment | EC | gene rule | PMID
Demand for ATP, Cytosolic | ATP + H2O => ADP + H+ + phosphate | cytosol | - | - | -
DNA replication | => DNA replication | cytosol | - | SAG0095_RS120255 and unknown gene and SAG0095_RS113430 and SAG0095_RS115130 and (WP_000221690.1 or SAG0095_RS117810) and SAG0095_RS116185 and SAG0095_RS115230 and (SAG0095_RS117685 or SAG0095_RS119225) and SAG0095_RS111810 and (SAG0095_RS120235 or SAG0095_RS114825) and SAG0095_RS111905 and (QOR44_RS07790 or SAG0095_RS117805) and (SAG0095_RS117275 or SAG0095_RS114565 or WP_000609568.1) and SAG0095_RS111910 and SAG0095_RS118265 and (SAG0095_RS111205 or WP_000246611.1) and unknown gene and (WP_001152975.1 or SAG0095_RS114730) and SAG0095_RS115720 and SAG0095_RS115420 and (dnaA or SAG0095_RS116190) and (gyrB or QOR44_RS03030 or SAG0095_RS116915) and (SAG0095_RS119560 or WP_000734875.1 or WP_000838178.1) | -
Protein biosynthesis | => Protein biosynthesis | cytosol | - | SAG0095_RS112535 and SAG0095_RS112350 and SAG0095_RS116395 and SAG0095_RS118160 and (SAG0095_RS113435 or fmt) and SAG0095_RS114195 and SAG0095_RS121050 and SAG0095_RS117980 and SAG0095_RS121010 and SAG0095_RS114170 and SAG0095_RS121095 and SAG0095_RS117460 and SAG0095_RS121085 and SAG0095_RS119850 and SAG0095_RS121040 and SAG0095_RS121015 and SAG0095_RS121105 and SAG0095_RS121090 and SAG0095_RS121130 and SAG0095_RS115035 and SAG0095_RS117905 and unknown gene and SAG0095_RS120320 and SAG0095_RS113210 and SAG0095_RS115785 and SAG0095_RS116245 and SAG0095_RS116630 and SAG0095_RS116625 and (SAG0095_RS119210 or SAG0095_RS115595) and SAG0095_RS119840 and SAG0095_RS121060 and SAG0095_RS117270 and SAG0095_RS118115 and unknown gene and SAG0095_RS116135 and SAG0095_RS121020 and SAG0095_RS119780 and SAG0095_RS117070 and SAG0095_RS118085 and SAG0095_RS117470 and SAG0095_RS120180 and SAG0095_RS119775 and SAG0095_RS121045 and SAG0095_RS119550 and SAG0095_RS121100 and SAG0095_RS116635 and SAG0095_RS112230 and SAG0095_RS116660 and SAG0095_RS112235 and SAG0095_RS114660 and SAG0095_RS121025 and SAG0095_RS121145 and SAG0095_RS115025 and SAG0095_RS113220 and SAG0095_RS115315 and SAG0095_RS118590 and SAG0095_RS114140 and SAG0095_RS116640 and SAG0095_RS121065 and SAG0095_RS118360 and SAG0095_RS121055 and SAG0095_RS114780 and SAG0095_RS120175 and SAG0095_RS116380 and SAG0095_RS121075 and SAG0095_RS117465 and SAG0095_RS121035 and SAG0095_RS121135 and SAG0095_RS121030 and SAG0095_RS119900 and (SAG0095_RS112155 or SAG0095_RS121080) and SAG0095_RS117280 and SAG0095_RS121070 and SAG0095_RS113610 and SAG0095_RS121110 and SAG0095_RS118835 and SAG0095_RS114145 | -
RNA transcription | => RNA transcription | cytosol | - | SAG0095_RS115740 and SAG0095_RS119930 and SAG0095_RS115725 and SAG0095_RS119995 and SAG0095_RS115745 and unknown genes and SAG0095_RS113725 and (WP_000754611.1 or SAG0095_RS113870) and SAG0095_RS121140 and SAG0095_RS114650 and SAG0095_RS114645 and (SAG0095_RS119565 or rpoD) | -
Boundary reactions, cytosol, leaves the system: 5-deoxyribose; 5-Methylthio-D-ribose; Hydroquinone; Sodium; Biotin; 5-Deoxyadenosine; teichuronic acid (GlcA + GalNac, 45 repeating unit).
Boundary reactions, cytosol, both ways: 4,5-dihydroxy-2,3-pentanedione; Produced biomass; Peptidoglycan polymer (n-1 subunits); Sulfur.
Boundary reactions, extracellular space, both ways: 1-hydroxy S-ibuprofen; 1-hydroxy S-ibuprofen-glucuronide; 1-OH-midazolam-glucuronide; 1-OH-midazolam; meso-2,6-Diaminoheptanedioate; 2-hydroxy-atorvastatin-acid / ortho-hydroxy-atorvastatin acid; 2-hydroxy-atorvastatin-acyl-glucuronide; 2-hydroxy-atorvastatin-lactone / ortho-hydroxy-atorvastatin lactone; 2-hydroxy-atorvastatin-lactone-glucuronide; 2-hydroxy-S-ibuprofen; 2-hydroxy S-ibuprofen-glucuronide; 2-Hydroxycarbamazepine; 2-Hydroxy Carbamazepine Glucuronide; 2-Hydroxymetronidazole; 2-Hydroxymetronidazole Glucuronide; 3-hydroxy S-ibuprofen; 3-hydroxy S-ibuprofen-glucuronide; 3-methoxy-acetaminophen; 3-Hydroxycarbamazepine; 3-Hydroxy Carbamazepine Glucuronide; 3-Hydroxydesloratadine; 3-Hydroxydesloratadine Glucuronide; 3-Hydroxy N-Desethylamiodarone (3-Hydroxy_MDEA) (M8); 3-Hydroxy N-Desethylamiodarone Glucuronide (3-Hydroxy_MDEA_Glc) (M15); 3-Hydroxymorphinan; 3-Hydroxymorphinan O-Glucuronide; 4-Amino-5-hydroxymethyl-2-methylpyrimidine; 4-Dehydroxytempol; 4-Dehydroxytempol 1-O-Glucuronide; 4-OH-midazolam-glucuronide; 4-Hydroxydiclofenac; 4-Hydroxydiclofenac Glucuronide; 4-Hydroxybenzyl Ketoprofen; 4-Hydroxybenzyl Ketoprofen Glucuronide; 4-Hydroxy Levamisole (M1); 4-Hydroxy Levamisole Glucuronide; 4-Hydroxymethamphetamine; 4-Hydroxymethamphetamine Glucuronide; 4-Hydroxypropanolol; 4-Hydroxypropranolol Glucuronide; 4-Hydroxytriazolam; 4-Hydroxy Triazolam Glucuronide; 4-Hydroxyvoriconazole; 4-Hydroxyvoriconazole Glucuronide; 4-OH-midazolam; 5-Hydroxy-Sulfapyridine; 5-Hydroxy-Sulfapyridine-O-Glucuronide; 5-hydroxy-fluvastatin; 5-hydroxy-fluvastatin-glucuronide; 6-beta-OH-gliclazide; 6-beta-OH-gliclazide-glucuronide; 6-hydroxy-fluvastatin; 6-hydroxy-fluvastatin-glucuronide; 7-beta-OH-gliclazide; 7-beta-OH-gliclazide-glucuronide; 7-hydroxy-Efavirenz; 7-hydroxy-Efavirenz Glucuronide; 8,14-Dihydroxyefavirenz; 8,14-Dihydroxyefavirenz Glucuronide; 8-hydroxy-Efavirenz; 8-hydroxy-Efavirenz Glucuronide; chenodeoxycholate; N-Hydroxylated Phenacetin; N-Hydroxylated Phenacetin Glucuronide; R-6-Hydroxywarfarin; R-6-Hydroxywarfarin Glucuronate; R-7-Hydroxywarfarin; R-7-Hydroxy Warfarin Glucuronate; R-8-Hydroxywarfarin; R-8-Hydroxywarfarin Glucuronate; S-4-Hydroxywarfarin; S-4-Hydroxywarfarin Glucuronate; S-6-Hydroxywarfarin; S-6-Hydroxywarfarin Glucuronate; Acetate; Acetyl 4-Aminobenzoylglycine; Acetyl 4-Aminobenzoylglycine Glucuronide; Acetaldehyde; N-acetyl-D-glucosamine; acetaminophen/ paracetamol; Acetaminophen Glucuronide; Acetaminophen glucuronide; N-acetylneuraminate; (R)-Acetoin; Adenine; Adenosylcobalamin; L-alanine; L-alanyl-L-aspartate; L-alanyl-L-glutamine; L-alanyl-L-glutamate; L-alanylglycine; L-alanyl-L-histidine; L-alanyl-L-leucine; L-alanyl-L-threonine; 4-Hydroxyalprazolam; 4-Hydroxyalprazolam Glucuronide; Alpha-Hydroxyalprazolam; Alpha-Hydroxyalprazolam Glucuronide; Desmethylalfentanil (AM14); Desmethylalfentanil Glucuronide (AM14 Glucuronide); AM1c (cyclosporine); AM1c-glucuronide (cyclosporine); N-(4-Hydroxyphenyl)Propanamide (AM5); N-(4-Hydroxyphenyl)Propanamide Glucuronide (AM5 Glucuronide); Desmethylnoralfentanil (AM6); Desmethylnoralfentanil Glucuronide (AM6 Glucuronide); Amiodarone; Carboxylamiodarone (M12); Carboxylamiodarone Glucuronide (M19); Amiodarone Glucuronide (M16); 4-Aminobenzoylglycine; 4-Aminobenzoylglycine Glucuronide; Oxidation Product Of M3 M6; Amantadine M6 Glucuronide; L-arabinose; Arbutin; L-arginine; Arsenobetaine; L-asparagine; L-aspartate; atorvastatin-acid; atorvastatin-acyl-glucuronide / G2; atorvastatin-ether-glucuronide -G1; atorvastatin-lactone; atorvastatin-lactone-ether-glucuronide / G3; (Bis-(P-Hydroxyphenyl)-Pyridyl-2-Methane; Bis-(P-Hydroxy-Phenyl)-Pyridyl-2-Methane Glucuronide; BILR 355; BILR M10; BILR M12; BILR M14; BILR M15; BILR M16; BILR M7; Bosentan; Bosentan Glucuronide; Biotin; benzoate; Benzoic Acid Glucuronide; calcium(2+); S-carboxy ibuprofen; S-carboxy ibuprofen glucuronide; Carbamazepine; Carbamazepine Glucuronide; Cadmium; CD6168; CD6168 Glucuronide; cellobiose; L-cysteinylglycine; Chloramphenicol.
Boundary reactions, extracellular space, both ways: Chloramphenicol 3-Glucuronide; Choline; Cholate; Choline sulfate; Citrate; Chloride; Celecoxib; Carboxycelecoxib; Carboxycelecoxib Glucuronide; Celecoxib Glucuronide; Clopidogrel Carboxylic Acid; Clopidogrel Acyl-Beta-D-Glucuronide; Carbon dioxide; Co2+; L-Carnitine; cerivastatin-M1; cerivastatin-M23; crotonobetaine; Cu2+; cerivastatin-M1-glucuronide; cerivastatin-M23-glucuronide; L-cysteine; Deaminated Amiodarone (M5); Deaminated Amiodarone Glucuronide (M14); Diclofenac; Diclofenac Acyl Glucuronide; deoxycholic acid; Di-N-Desethylamiodarone (DDEA); Di-N-Desethylamiodarone Glucuronide Conjugate (DDEA_Glc); Desmethylastemizole; Desmethylastemozole Glucuronide; Gemcitabine; 2,2-Difluorodeoxyuridine; glycochenodeoxycholate; 1,4-Dihydroxy-2-naphthoate; Diacetyl; Digoxin; Digoxin 16-Glucuronide; Deleobuvir; Deleobuvir Glucuronide; 5-O-Desmethyl Donepezil; 6-O-Desmethyldonepezil; Donepezil Metabolite M11; Donepezil Metabolite M12; Donepezil Metabolite M13; Donepezil Metabolite M14; Donepezil Metabolite M9; Etravarine Dihydroxylated (M4, M5, M6); Etravarine Dihydroxylated Glucuronide; Dihydroxyvoriconazole; Dihydroxyvoriconazole Glucuronide; 2-deoxy-D-ribose; Dextrorphan; Dextrorphan O-Glucuronide; Efavirenz; Efavirenz Glucuronide; Eltrombopag; Eltrombopag Glucuronide (M2); Eltrombopag M3 (Glucuronide Conjugate); Eltrombopag M4 (Glucuronide Conjugate); Estradiol c; Estriol c; Estrone cytosol; Ethanol; Ezetimibe; Ezetimibe Glucuronide; Fe2+; Fe3+; Ferrichrome; Formate; D-Fructose; fluvastatin; fluvstatin-glucuronide; des-isopropyl-dihydro-fluvastatin-tetranor; des-isopropyl-dihydro-fluvastatin-tetranor-glucuronide; D-Galactose; galactitol; D-Glucosamine; gamma-butyrobetaine; glycocholate; glucuronide-conjugate of 3-methoxy-acetaminophen; D-glucose; D-glucuronate; L-glutamine; Galantamine; Galantamine Glucuronide; L-glutamate; Glycine; Glycyl-L-asparagine; Glycyl-L-aspartate; glycine betaine; Glycerol; Glycerol 3-phosphate; Gly-Cys; Glycyl-L-glutamine; Glycyl-L-glutamate; Glycylleucine; Glycyl-L-methionine; Glycylphenylalanine; Glycylproline; Glycyl-L-tyrosine; Gemfibrozil; Gemfibrozil 1-O-Beta-Glucuronide; Gemfibrozil M1 (4-Ring Hydroxylated Metabolite); Gemfibrozil M2 (Benzyl Alcohol Metabolite); Gemfibrozil M3 (Benzoic Acid Metabolite); M3 Glucuronide; M2 Glucuronide; M1 Glucuronide; glucuronide-thiomethyl-acetaminophen conjugate; proton; Water; Hydrogen sulfide; L-histidine; Hesperetin; Hesperetin 3,7-Diglucuronide; Hesperetin 3-O-Glucuronide (Aglycone Of Hesperidin); Hesperetin 3-O-Sulfate; Hesperetin 3-O-Glucuronide 7-Sulfate; Hesperetin 7-O-Glucuronide (Aglycone Of Hesperidin); Hesperetin 7-O-Sulfate; Hesperetin 7-O-Glucuronide 3-Sulfate; ibuprofen-S; ibuprofen acyl glucuronide; L-isoleucine; Indomethacin; Indomethacin Glucuronide; Indinavir; Indanyl Glucuronide M1; Isosorbide 5-Mononitrate; Isosorbide 5-Mononitrate 2-Beta-D-Glucuronide; potassium; Ketoprofen (2-(3-Benzoylphenyl)Propionic Acid); Ketoprofen Glucuronide; D-lactate; L-lactate; L-leucine; Losartan-E3174/ losartan-M6; Losartan; Losartan-N1-glucuronide; Losartan-M4 (glucuronide derivative); Losartan-N2-glucuronide / Losartan-M7; L-lysine; Maltose; Maltohexaose; maltotriose; D-Mannose; mannotriose (beta-1,4); Midazolam; Midazolam Glucuronide.
Boundary reactions, extracellular space, both ways: Midazolam-Glucuronide; D-Methionine; L-methionine; L-methionyl-L-alanine; L-methionine-R-sulfoxide; L-Methionine Sulfoxide; magnesium; Misonidazole; Misonidazole Glucuronide; Mn2+; D-Mannitol; Menaquinone 7; Menaquinone 8; Morphine; Morphine 3-Glucuronide; Morphine 6-Glucuronide; Metronidazole; Metronidazole Beta-D-Glucuronide; Sodium; Nicotinate; Ammonium; Nisoldipine (M5); Nisoldipine (M5) Glucuronide; Norverapamil; Norverapamil Glucuronide; O2; O-Desmethylepigalantamine; O-Desmethylepigalantamine Glucuronide; O-Desmethylgalantamine; O-Desmethylgalantamine Glucuronide; Etravarine Monohydroxylated (M1, M2, M3); Etravarine Monohydroxylated Glucuronide (M7); P-Hydroxyphenobarbital; Phenobarbital O-Glucuronide; Ornithine; L-phenylalanine; Protoheme; p-hydroxyphenylpropionic acid; 3-(3-Hydroxyphenyl)Propionate Glucuronide; Phenacetin Glucuronide; hydrogenphosphate; (R)-Pantothenate; L-proline; Probenecid; Probenecid Acyl Beta-D-Glucuronide; Prontosil; Prontosil Glucuronide; Propranolol; Propranolol Glucuronide; Paroxetine Mi; Paroxetine Mii; Paroxetine Mii Glucuronide; Paroxetine Mi Glucuronide; Putrescine; pitavastatin; pitavastatin-glucuronide; pullulan (n=1200 repeat units, alpha-1,4 and alph-1,6 bounds); pravastatin; pravastatin glucuronide; Ubiquinone-8; R406; Lactam N-Glucuronide Of R406; R529; Glucuronide R529; Regorafenib; Repaglinide; Repaglinide Acyl-Beta-D-Glucuronide; D-ribose; Riboflavin; SKF 104557 (N-Despropyl Ropinirole); SKF 104557 Carbamyl Glucuronide; SKF 96990; SKF 96990 Glucuronide; Hydroxy Ropinirole; SKF 89124 Glucuronide; rosuvastatin; rosuvastatin-glucuronide; Salicin; Sb-611855 (Intermediate Of M3); Sb_Y (Intermediate Of M4); D-glucitol; SCH 488128; SCH 57871; SCH 57871 Glucuronide; L-serine; Nw 1689 (N-Dealkylated Safinamide); Nw 1689 Acyl Glucuronide; Sulfathiazole; Sulfathiazole Glucuronide; simvastatin-acyl-glucuronide; 2-Sulfamoylacetylphenol; 2-Sulfamoylacetylphenol Glucuronide; simvastatin dihydroxy acid form; SN-38; SN38 glucuronide; sulfate; Spermidine; Sulfinpyrazone; Sulfinpyrazone Glucuronide; Sulfinpyrazone Sulfone; Sulfinpyrazone Sulfone Glucuronide; Sitagliptin; Sitagliptin M3 (Ether Glucuronide Conjugate Of A Hydroxylated Derivative); Sitagliptin M4 (N-Carbomyl Glucuronide Conjugate); Succinate; Sucrose; N-(2-Methyl-3-Chlorophenyl)-Anthranilic Acid; Taurine; taurocholate; taurochenodeoxycholate; Taurodeoxycholic acid; Troglitazone; Troglitazone Glucuronide; Thiamin; L-threonine; thiomethyl-sulphoxide-conjugate-acetaminophen; Tolfenamic Acid; Tolfenamic Acid 1A; Tolfenamic Acid 1B; Tolfenamic Acid 1X; Tolfenamic Acid 2; Tolfenamic Acid 2A; Tolfenamic Acid 3; Tolfenamic Acid 4; N-(2-Hydroxymethyl-3-Chlorophenyl)-Anthranilic Acid; N-(2-Hydroxymethyl-3-Chloro-4-Hydroxyphenyl)-Anthranilic Acid; N-(2-Formyl-3-Chlorophenyl) Anthranilic Acid; N-(2-Methyl-3- Chloro-4-Hydroxyphenyl)-Anthranilic Acid; Tolfenamic Acid M4A; N-(2-Methyl-3-Chloro-5-Hydroxyphenyl)-Anthranilic Acid; Tolfenamic Acid M5A; Tolfenamic Acid M5B; N-(2-Carboxy-3-Chlorophenyl)-Anthranilic Acid; N-(2-Methyl-3-Chloro-4-Metoxyphenyl)-Anthranilic Acid; Telmisartan; Telmisartan Glucuronide; thiomethyl-conjugate-acetaminophen; Tolcapone; Tolcapone N-Acetyl Amino Metabolite; Tolcapone N-Acetyl Amino Glucuronide; Tolcapone Amine Derivative; Tolcapone Amine Glucuronide; Tolcapone 3-Beta-D-Glucuronide; Tempol 1-O-Glucuronide And 4-O-Glucoside; Tempol 4-O-Glucoside; Tempol 4-O-Glucuronide; Tempol Hydroxylamine; Trehalose; L-tryptophan; thiomethyl-sulphoxide-acetaminophen-glucuronide.
Boundary reactions, extracellular space, both ways: L-tyrosine; uracil; Urea; L-valine; Xanthine; Zinc.

Genes: SAG0095_RS120255, SAG0095_RS113430, SAG0095_RS115130, WP_000221690.1, SAG0095_RS117810, SAG0095_RS116185, SAG0095_RS115230, SAG0095_RS117685, SAG0095_RS119225, SAG0095_RS111810, SAG0095_RS120235, SAG0095_RS114825, SAG0095_RS111905, QOR44_RS07790, SAG0095_RS117805, SAG0095_RS117275, SAG0095_RS114565, WP_000609568.1, SAG0095_RS111910, SAG0095_RS118265, SAG0095_RS111205, WP_000246611.1, WP_001152975.1, SAG0095_RS114730, SAG0095_RS115720, SAG0095_RS115420, dnaA, SAG0095_RS116190, gyrB, QOR44_RS03030, SAG0095_RS116915, SAG0095_RS119560, WP_000734875.1, WP_000838178.1, SAG0095_RS112535, SAG0095_RS112350, SAG0095_RS116395, SAG0095_RS118160, SAG0095_RS113435, fmt, SAG0095_RS114195, SAG0095_RS121050, SAG0095_RS117980, SAG0095_RS121010, SAG0095_RS114170, SAG0095_RS121095, SAG0095_RS117460, SAG0095_RS121085, SAG0095_RS119850, SAG0095_RS121040, SAG0095_RS121015, SAG0095_RS121105, SAG0095_RS121090, SAG0095_RS121130, SAG0095_RS115035, SAG0095_RS117905, SAG0095_RS120320, SAG0095_RS113210, SAG0095_RS115785, SAG0095_RS116245, SAG0095_RS116630, SAG0095_RS116625, SAG0095_RS119210, SAG0095_RS115595, SAG0095_RS119840, SAG0095_RS121060, SAG0095_RS117270, SAG0095_RS118115, SAG0095_RS116135, SAG0095_RS121020, SAG0095_RS119780, SAG0095_RS117070, SAG0095_RS118085, SAG0095_RS117470, SAG0095_RS120180, SAG0095_RS119775, SAG0095_RS121045, SAG0095_RS119550, SAG0095_RS121100, SAG0095_RS116635, SAG0095_RS112230, SAG0095_RS116660, SAG0095_RS112235, SAG0095_RS114660, SAG0095_RS121025, SAG0095_RS121145, SAG0095_RS115025, SAG0095_RS113220, SAG0095_RS115315, SAG0095_RS118590, SAG0095_RS114140, SAG0095_RS116640, SAG0095_RS121065, SAG0095_RS118360, SAG0095_RS121055, SAG0095_RS114780, SAG0095_RS120175, SAG0095_RS116380, SAG0095_RS121075, SAG0095_RS117465, SAG0095_RS121035, SAG0095_RS121135, SAG0095_RS121030, SAG0095_RS119900, SAG0095_RS112155, SAG0095_RS121080, SAG0095_RS117280, SAG0095_RS121070, SAG0095_RS113610, SAG0095_RS121110, SAG0095_RS118835, SAG0095_RS114145, SAG0095_RS115740, SAG0095_RS119930, SAG0095_RS115725, SAG0095_RS119995, SAG0095_RS115745, SAG0095_RS113725, WP_000754611.1, SAG0095_RS113870, SAG0095_RS121140, SAG0095_RS114650, SAG0095_RS114645, SAG0095_RS119565, rpoD